Pathway: Biosynthesis of cofactors - Brevibacillus gelatini
KEGG pathway bgel01240
Organism: Brevibacillus gelatini (Prokaryotes > Bacteria > Bacilli > Brevibacillus)
Derived from the reference map by orthology, which does not show that the pathway is active here.
Only part of this genome's gene assignments is listed here.
Class: Pathway map

Biotin biosynthesis, pimeloyl-ACP/CoA => biotin (module M00123, complete in this genome)
1) Pimeloyl-[acyl-carrier protein] => 8-Amino-7-oxononanoate. Pimeloyl-[acyl-carrier protein] + L-Alanine <=> 8-Amino-7-oxononanoate + Acyl-carrier protein + CO2 (R10124, EC 2.3.1.47). Catalysed by 8-amino-7-oxononanoate synthase: bioF (AAFJ72_19900).
2) New starting compound: Pimeloyl-CoA => 8-Amino-7-oxononanoate. Pimeloyl-CoA + L-Alanine <=> 8-Amino-7-oxononanoate + CoA + CO2 (R03210, EC 2.3.1.47). Catalysed by 8-amino-7-oxononanoate synthase: bioF.
3) 8-Amino-7-oxononanoate => 7,8-Diaminononanoate. S-Adenosyl-L-methionine + 8-Amino-7-oxononanoate <=> S-Adenosyl-4-methylthio-2-oxobutanoate + 7,8-Diaminononanoate (R03231, EC 2.6.1.62). Catalysed by adenosylmethionine---8-amino-7-oxononanoate aminotransferase: bioA (AAFJ72_19915).
4) 7,8-Diaminononanoate => Dethiobiotin. ATP + 7,8-Diaminononanoate + CO2 <=> ADP + Orthophosphate + Dethiobiotin (R03182, EC 6.3.3.3). Catalysed by dethiobiotin synthetase: bioD (AAFJ72_19910).
5) Dethiobiotin => Biotin. Dethiobiotin + Sulfur donor + 2 S-Adenosyl-L-methionine + 2 e- + 2 H+ <=> Biotin + 2 L-Methionine + 2 5'-Deoxyadenosine (R01078, EC 2.8.1.6). Catalysed by biotin synthase: bioB (AAFJ72_19905).

Pimeloyl-ACP biosynthesis, BioC-BioH pathway, malonyl-ACP => pimeloyl-ACP (module M00572, complete in this genome)
1) Malonyl-[acyl-carrier protein] => Malonyl-[acp] methyl ester. S-Adenosyl-L-methionine + Malonyl-[acyl-carrier protein] <=> S-Adenosyl-L-homocysteine + Malonyl-[acp] methyl ester (R09543, EC 2.1.1.197). Catalysed by malonyl-CoA O-methyltransferase: bioC (AAFJ72_19890).
2) Malonyl-[acp] methyl ester => 3-Ketoglutaryl-[acp] methyl ester. Malonyl-[acp] methyl ester + Malonyl-[acyl-carrier protein] <=> 3-Ketoglutaryl-[acp] methyl ester + CO2 + Acyl-carrier protein (R10115, EC 2.3.1.179). Catalysed by 3-oxoacyl-[acyl-carrier-protein] synthase II: fabF (AAFJ72_13065), fabF (AAFJ72_16360).
3) 3-Ketoglutaryl-[acp] methyl ester => 3-Hydroxyglutaryl-[acp] methyl ester. Reaction R10116.
4) 3-Hydroxyglutaryl-[acp] methyl ester => Enoylglutaryl-[acp] methyl ester. Reaction R10117.
5) Enoylglutaryl-[acp] methyl ester => Glutaryl-[acp] methyl ester. Enoylglutaryl-[acp] methyl ester + NADPH + H+ <=> Glutaryl-[acp] methyl ester + NADP+ (R10118, EC 1.3.1.10). Catalysed by enoyl-[acyl-carrier protein] reductase I: fabI (AAFJ72_14840).
6) Glutaryl-[acp] methyl ester => 3-Ketopimeloyl-[acp] methyl ester. Glutaryl-[acp] methyl ester + Malonyl-[acyl-carrier protein] <=> 3-Ketopimeloyl-[acp] methyl ester + CO2 + Acyl-carrier protein (R10119, EC 2.3.1.179). Catalysed by 3-oxoacyl-[acyl-carrier-protein] synthase II: fabF.
7) 3-Ketopimeloyl-[acp] methyl ester => 3-Hydroxypimeloyl-[acp] methyl ester. Reaction R10120.
8) 3-Hydroxypimeloyl-[acp] methyl ester => Enoylpimeloyl-[acp] methyl ester. Reaction R10121.
9) Enoylpimeloyl-[acp] methyl ester => Pimeloyl-[acyl-carrier protein] methyl ester. Enoylpimeloyl-[acp] methyl ester + NADPH + H+ <=> Pimeloyl-[acyl-carrier protein] methyl ester + NADP+ (R10122, EC 1.3.1.10). Catalysed by enoyl-[acyl-carrier protein] reductase I: fabI.
10) Pimeloyl-[acyl-carrier protein] methyl ester => Pimeloyl-[acyl-carrier protein]. Reaction R09725.

Adenine ribonucleotide biosynthesis, IMP => ADP,ATP (module M00049, complete in this genome)
1) IMP => N6-(1,2-Dicarboxyethyl)-AMP. Reaction R01135.
2) N6-(1,2-Dicarboxyethyl)-AMP => AMP. N6-(1,2-Dicarboxyethyl)-AMP <=> Fumarate + AMP (R01083, EC 4.3.2.2). Catalysed by adenylosuccinate lyase: purB (AAFJ72_02800).
3) AMP => ADP. Reaction R00127 or R00333.
4) ADP => ATP. ATP + NDP <=> ADP + Nucleoside triphosphate (R00331, EC 2.7.4.6). Catalysed by nucleoside-diphosphate kinase: ndk (AAFJ72_10085).

Lipoic acid biosynthesis, animals and bacteria, octanoyl-ACP => dihydrolipoyl-H => dihydrolipoyl-E2 (module M00883, complete in this genome)
1) Octanoyl-[acp] => [Glycine cleavage system H]-N6-octanoyl-L-lysine. Octanoyl-[acp] + Glycine cleavage system H <=> [Glycine cleavage system H]-N6-octanoyl-L-lysine + Acyl-carrier protein (R12428, EC 2.3.1.181). Catalysed by lipoyl(octanoyl) transferase: AAFJ72_09280.
2) [Glycine cleavage system H]-N6-octanoyl-L-lysine => Dihydrolipoylprotein. [Glycine cleavage system H]-N6-octanoyl-L-lysine + [Fe-S] cluster scaffold protein carrying a [4Fe-4S]2+ cluster + 2 S-Adenosyl-L-methionine + 2 Reduced [2Fe-2S] ferredoxin + 8 H+ <=> Dihydrolipoylprotein + [Fe-S] cluster scaffold protein + 2 Hydrogen sulfide + 4 Fe2+ + 2 L-Methionine + 2 5'-Deoxyadenosine + 2 Oxidized [2Fe-2S] ferredoxin (R12424, EC 2.8.1.8). Catalysed by lipoyl synthase: lipA (AAFJ72_17580).
3) Dihydrolipoylprotein => Enzyme N6-(dihydrolipoyl)lysine. Reaction R12432.

Heme biosynthesis, plants and bacteria, glutamate => heme (module M00121, partly present)
1) L-Glutamate => L-Glutamyl-tRNA(Glu). tRNA(Glu) + L-Glutamate + ATP <=> L-Glutamyl-tRNA(Glu) + Diphosphate + AMP (R05578, EC 6.1.1.24). Catalysed by nondiscriminating glutamyl-tRNA synthetase: gltX (AAFJ72_01190).
2) L-Glutamyl-tRNA(Glu) => (S)-4-Amino-5-oxopentanoate. L-Glutamyl-tRNA(Glu) + NADPH + H+ <=> (S)-4-Amino-5-oxopentanoate + tRNA(Glu) + NADP+ (R04109, EC 1.2.1.70). Catalysed by glutamyl-tRNA reductase: hemA (AAFJ72_07195).
3) (S)-4-Amino-5-oxopentanoate => 5-Aminolevulinate. Reaction R02272.
4) 5-Aminolevulinate => Porphobilinogen. 2 5-Aminolevulinate <=> Porphobilinogen + 2 H2O (R00036, EC 4.2.1.24). Catalysed by porphobilinogen synthase: hemB (AAFJ72_07215).
5) Porphobilinogen => Hydroxymethylbilane. 4 Porphobilinogen + H2O <=> Hydroxymethylbilane + 4 Ammonia (R00084, EC 2.5.1.61). Catalysed by hydroxymethylbilane synthase: hemC (AAFJ72_07205).
6) Hydroxymethylbilane => Uroporphyrinogen III. Reaction R03165.
7) Uroporphyrinogen III => Coproporphyrinogen III. Uroporphyrinogen III <=> Coproporphyrinogen III + 4 CO2 (R03197, EC 4.1.1.37). Catalysed by uroporphyrinogen decarboxylase: hemE (AAFJ72_07250).
8) Coproporphyrinogen III => Protoporphyrinogen IX. Reaction R03220 or R06895.
9) Protoporphyrinogen IX => Protoporphyrin. Protoporphyrinogen IX + 3 Oxygen <=> Protoporphyrin + 3 Hydrogen peroxide (R03222, EC 1.3.3.4). Catalysed by protoporphyrinogen/coproporphyrinogen III oxidase: hemY (AAFJ72_07260).
10) Protoporphyrin => Heme. Protoporphyrin + Fe2+ <=> Heme + 2 H+ (R00310, EC 4.98.1.1). Catalysed by protoporphyrin/coproporphyrin ferrochelatase: hemH (AAFJ72_07255).

Cobalamin biosynthesis, cobyrinate a,c-diamide => cobalamin (module M00122, partly present)
1) Cob(II)yrinate a,c diamide => Adenosyl cobyrinate a,c diamide. 2 ATP + 2 Cob(II)yrinate a,c diamide + [Reduced NADPH---hemoprotein reductase] <=> 2 Triphosphate + 2 Adenosyl cobyrinate a,c diamide + [Oxidized NADPH---hemoprotein reductase] (R12184, EC 2.5.1.17). Catalysed by cob(I)alamin adenosyltransferase: cobO (AAFJ72_05300).
2) Adenosyl cobyrinate a,c diamide => Adenosyl cobyrinate hexaamide. Reaction R05225.
3) Adenosyl cobyrinate hexaamide => Adenosyl cobinamide. Reaction R07302.
4) Adenosyl cobinamide => Adenosyl cobinamide phosphate. Adenosyl cobinamide + ATP <=> Adenosyl cobinamide phosphate + ADP (R05221, EC 2.7.1.156). Catalysed by adenosylcobinamide kinase / adenosylcobinamide-phosphate guanylyltransferase: cobU (AAFJ72_05310), cobU (AAFJ72_14535). Alternatively: Adenosyl cobinamide + GTP <=> Adenosyl cobinamide phosphate + GDP (R06558, EC 2.7.1.156). Catalysed by adenosylcobinamide kinase / adenosylcobinamide-phosphate guanylyltransferase: cobU.
5) Adenosyl cobinamide phosphate => Adenosine-GDP-cobinamide. Adenosyl cobinamide phosphate + GTP <=> Adenosine-GDP-cobinamide + Diphosphate (R05222, EC 2.7.7.62). Catalysed by adenosylcobinamide kinase / adenosylcobinamide-phosphate guanylyltransferase: cobU.
6) New starting compound: Dimethylbenzimidazole => N1-(5-Phospho-alpha-D-ribosyl)-5,6-dimethylbenzimidazole. Nicotinate D-ribonucleotide + Dimethylbenzimidazole <=> Nicotinate + N1-(5-Phospho-alpha-D-ribosyl)-5,6-dimethylbenzimidazole + H+ (R04148, EC 2.4.2.21). Catalysed by nicotinate-nucleotide--dimethylbenzimidazole phosphoribosyltransferase: cobT (AAFJ72_05385).
7) N1-(5-Phospho-alpha-D-ribosyl)-5,6-dimethylbenzimidazole => alpha-Ribazole. Reaction R04594.
8) Adenosine-GDP-cobinamide + alpha-Ribazole => Cobamide coenzyme. Cobamide coenzyme + GMP <=> Adenosine-GDP-cobinamide + alpha-Ribazole (R05223, EC 2.7.8.26). Catalysed by adenosylcobinamide-GDP ribazoletransferase: cobS (AAFJ72_05315).

Heme biosynthesis, bacteria, glutamyl-tRNA => coproporphyrin III => heme (module M00926, partly present)
1) L-Glutamyl-tRNA(Glu) => (S)-4-Amino-5-oxopentanoate. Reaction R04109 (hemA), as in step 2 of module M00121.
2) (S)-4-Amino-5-oxopentanoate => 5-Aminolevulinate. Reaction R02272.
3) 5-Aminolevulinate => Porphobilinogen. Reaction R00036 (hemB), as in step 4 of module M00121.
4) Porphobilinogen => Hydroxymethylbilane. Reaction R00084 (hemC), as in step 5 of module M00121.
5) Hydroxymethylbilane => Uroporphyrinogen III. Reaction R03165.
6) Uroporphyrinogen III => Coproporphyrinogen III. Reaction R03197 (hemE), as in step 7 of module M00121.
7) Coproporphyrinogen III => Coproporphyrin III. Coproporphyrinogen III + 3 Oxygen <=> Coproporphyrin III + 3 Hydrogen peroxide (R04178, EC 1.3.3.15). Catalysed by protoporphyrinogen/coproporphyrinogen III oxidase: hemY.
8) Coproporphyrin III => Fe-coproporphyrin III. Fe-coproporphyrin III + 2 H+ <=> Coproporphyrin III + Fe2+ (R11329, EC 4.99.1.9). Catalysed by protoporphyrin/coproporphyrin ferrochelatase: hemH.
9) Fe-coproporphyrin III => Heme. Reaction R11522.

Thiamine biosynthesis, prokaryotes, AIR (+ DXP/glycine) => TMP/TPP (module M00895, partly present)
1) Sulfur-carrier protein => Adenylyl-[sulfur-carrier protein]. Reaction R07459.
2) Adenylyl-[sulfur-carrier protein] => Thiocarboxy-[sulfur-carrier protein]. [Enzyme]-S-sulfanylcysteine + Adenylyl-[sulfur-carrier protein] + Reduced acceptor <=> AMP + Thiocarboxy-[sulfur-carrier protein] + [Enzyme]-cysteine + Acceptor (R07461, EC 2.8.1.4). Catalysed by tRNA uracil 4-sulfurtransferase: thiI (AAFJ72_15350).
3) New starting compound: Glycine => Iminoglycine. Glycine + Oxygen <=> Iminoglycine + Hydrogen peroxide (R07463, EC 1.4.3.19). Catalysed by glycine oxidase: thiO (AAFJ72_03970).
4) 1-Deoxy-D-xylulose 5-phosphate + Iminoglycine + Thiocarboxy-[sulfur-carrier protein] => 2-[(2R,5Z)-2-Carboxy-4-methylthiazol-5(2H)-ylidene]ethyl phosphate. Reaction R10247.
5) 2-[(2R,5Z)-2-Carboxy-4-methylthiazol-5(2H)-ylidene]ethyl phosphate => 2-(2-Carboxy-4-methylthiazol-5-yl)ethyl phosphate. Reaction R09977.
6) New starting compound: Aminoimidazole ribotide => 4-Amino-2-methyl-5-(phosphooxymethyl)pyrimidine. Aminoimidazole ribotide + S-Adenosyl-L-methionine <=> 4-Amino-2-methyl-5-(phosphooxymethyl)pyrimidine + 5'-Deoxyadenosine + L-Methionine + Formate + CO (R03472, EC 4.1.99.17). Catalysed by phosphomethylpyrimidine synthase: thiC (AAFJ72_13180).
7) 4-Amino-2-methyl-5-(phosphooxymethyl)pyrimidine => 4-Amino-5-hydroxymethyl-2-methylpyrimidine diphosphate. Reaction R04509.
8) 4-Amino-5-hydroxymethyl-2-methylpyrimidine diphosphate + 2-(2-Carboxy-4-methylthiazol-5-yl)ethyl phosphate => Thiamin monophosphate. 4-Amino-5-hydroxymethyl-2-methylpyrimidine diphosphate + 2-(2-Carboxy-4-methylthiazol-5-yl)ethyl phosphate <=> Thiamin monophosphate + Diphosphate + CO2 (R10712, EC 2.5.1.3). Catalysed by thiamine-phosphate pyrophosphorylase: thiE (AAFJ72_11845).
9) Thiamin monophosphate => Thiamin diphosphate. ATP + Thiamin monophosphate <=> ADP + Thiamin diphosphate (R00617, EC 2.7.4.16). Catalysed by thiamine-monophosphate kinase: thiL (AAFJ72_02555).

Pantothenate biosynthesis, valine/L-aspartate => pantothenate (module M00119, partly present)
1) L-Valine <=> 3-Methyl-2-oxobutanoic acid. L-Valine + 2-Oxoglutarate <=> 3-Methyl-2-oxobutanoic acid + L-Glutamate (R01214, EC 2.6.1.42). Catalysed by branched-chain amino acid aminotransferase: AAFJ72_06380.
2) 3-Methyl-2-oxobutanoic acid => 2-Dehydropantoate. 5,10-Methylenetetrahydrofolate + 3-Methyl-2-oxobutanoic acid + H2O <=> Tetrahydrofolate + 2-Dehydropantoate (R01226, EC 2.1.2.11). Catalysed by 3-methyl-2-oxobutanoate hydroxymethyltransferase: panB (AAFJ72_10260).
3) 2-Dehydropantoate => (R)-Pantoate. Reaction R02472.
4) New starting compound: L-Aspartate => beta-Alanine. L-Aspartate <=> beta-Alanine + CO2 (R00489, EC 4.1.1.11). Catalysed by aspartate 1-decarboxylase: panD (AAFJ72_10270), panD (AAFJ72_11425).
5) (R)-Pantoate + beta-Alanine => Pantothenate. ATP + (R)-Pantoate + beta-Alanine <=> AMP + Diphosphate + Pantothenate (R02473, EC 6.3.2.1). Catalysed by pantoate--beta-alanine ligase: panC (AAFJ72_10265).

Menaquinone biosynthesis, futalosine pathway (module M00930, partly present)
1) Chorismate => 3-[(1-Carboxyvinyl)oxy]benzoate. Chorismate <=> 3-[(1-Carboxyvinyl)oxy]benzoate + H2O (R10666, EC 4.2.1.151). Catalysed by chorismate dehydratase: AAFJ72_10075.
2) 3-[(1-Carboxyvinyl)oxy]benzoate => 6-Amino-6-deoxyfutalosine. S-Adenosyl-L-methionine + 3-[(1-Carboxyvinyl)oxy]benzoate + H2O <=> 6-Amino-6-deoxyfutalosine + L-Methionine + HCO3- (R10667, EC 2.5.1.120). Catalysed by aminodeoxyfutalosine synthase: mqnE (AAFJ72_17395).
3) 6-Amino-6-deoxyfutalosine => Futalosine. Reaction R10695.
4) Futalosine => Dehypoxanthine futalosine. Futalosine + H2O <=> Dehypoxanthine futalosine + Hypoxanthine (R08587, EC 3.2.2.26). Catalysed by futalosine hydrolase: AAFJ72_04175.
5) Dehypoxanthine futalosine => Cyclic dehypoxanthine futalosine. Dehypoxanthine futalosine + S-Adenosyl-L-methionine <=> Cyclic dehypoxanthine futalosine + 5'-Deoxyadenosine + L-Methionine (R08588, EC 1.21.98.1). Catalysed by cyclic dehypoxanthinyl futalosine synthase: mqnC (AAFJ72_06465).
6) Cyclic dehypoxanthine futalosine => 1,4-Dihydroxy-6-naphthoate. Reaction R08589.

Pyrimidine ribonucleotide biosynthesis, UMP => UDP/UTP,CDP/CTP (module M00052, partly present)
1) UMP <=> UDP. ATP + UMP <=> ADP + UDP (R00158, EC 2.7.4.22). Catalysed by uridylate kinase: pyrH (AAFJ72_12680), pyrH (AAFJ72_18365).
2) UDP <=> UTP. ATP + UDP <=> ADP + UTP (R00156, EC 2.7.4.6). Catalysed by nucleoside-diphosphate kinase: ndk.
3) UTP => CTP. Reaction R00571 or R00573.
4) CTP <=> CDP. ATP + CDP <=> ADP + CTP (R00570, EC 2.7.4.6). Catalysed by nucleoside-diphosphate kinase: ndk.

C1-unit interconversion, prokaryotes (module M00140, partly present)
1) Tetrahydrofolate => 5,10-Methylenetetrahydrofolate. 5,10-Methylenetetrahydrofolate + Glycine + H2O <=> Tetrahydrofolate + L-Serine (R00945, EC 2.1.2.1). Catalysed by glycine hydroxymethyltransferase: glyA (AAFJ72_19935).
2) 5,10-Methylenetetrahydrofolate <=> 5,10-Methenyltetrahydrofolate. 5,10-Methylenetetrahydrofolate + NADP+ <=> 5,10-Methenyltetrahydrofolate + NADPH (R01220, EC 1.5.1.5). Catalysed by methylenetetrahydrofolate dehydrogenase (NADP+) / methenyltetrahydrofolate cyclohydrolase: folD (AAFJ72_09445).
3) 5,10-Methenyltetrahydrofolate <=> 10-Formyltetrahydrofolate. 5,10-Methenyltetrahydrofolate + H2O <=> 10-Formyltetrahydrofolate + H+ (R01655, EC 3.5.4.9). Catalysed by methylenetetrahydrofolate dehydrogenase (NADP+) / methenyltetrahydrofolate cyclohydrolase: folD.
4) 10-Formyltetrahydrofolate => Tetrahydrofolate. Reaction R00943.

NAD biosynthesis, aspartate => quinolinate => NAD (module M00115, partly present)
1) L-Aspartate => Iminoaspartate. Reaction R00481 or R07410 or R07407.
2) Iminoaspartate => Quinolinate. Quinolinate + 2 H2O + Orthophosphate <=> Iminoaspartate + Glycerone phosphate (R04292, EC 2.5.1.72). Catalysed by quinolinate synthase: nadA (AAFJ72_00705).
3) Quinolinate => Nicotinate D-ribonucleotide. Nicotinate D-ribonucleotide + Diphosphate + CO2 <=> Quinolinate + 5-Phospho-alpha-D-ribose 1-diphosphate (R03348, EC 2.4.2.19). Catalysed by nicotinate-nucleotide pyrophosphorylase (carboxylating): nadC (AAFJ72_00740).
4) Nicotinate D-ribonucleotide => Deamino-NAD+. Reaction R03005.
5) Deamino-NAD+ => NAD+. ATP + Deamino-NAD+ + Ammonia <=> AMP + Diphosphate + NAD+ (R00189, EC 6.3.1.5). Catalysed by NAD+ synthase: nadE (AAFJ72_15080).

Further reactions
Uroporphyrinogen III => Precorrin 2. 2 S-Adenosyl-L-methionine + Uroporphyrinogen III <=> 2 S-Adenosyl-L-homocysteine + Precorrin 2 (R03194, EC 2.1.1.107). Catalysed by uroporphyrin-III C-methyltransferase: cobA (AAFJ72_05390).
Cobalt-sirohydrochlorin => Cobalt-factor III. Cobalt-sirohydrochlorin + S-Adenosyl-L-methionine <=> Cobalt-factor III + S-Adenosyl-L-homocysteine (R05808, EC 2.1.1.151). Catalysed by precorrin-2/cobalt-factor-2 C20-methyltransferase: cobI (AAFJ72_05360).
Cobalt-precorrin 4 => Cobalt-precorrin 5A. Cobalt-precorrin 4 + S-Adenosyl-L-methionine <=> Cobalt-precorrin 5A + S-Adenosyl-L-homocysteine (R05810, EC 2.1.1.271). Catalysed by precorrin-4/cobalt-precorrin-4 C11-methyltransferase: cobM (AAFJ72_05365).
Cobalt-precorrin 6 => Cobalt-dihydro-precorrin 6. Cobalt-precorrin 6 + NADH + H+ <=> Cobalt-dihydro-precorrin 6 + NAD+ (R05812, EC 1.3.1.106). Catalysed by precorrin-6A/cobalt-precorrin-6A reductase: cobK (AAFJ72_05340).
Cobalt-dihydro-precorrin 6 => Cobalt-precorrin 7. Cobalt-dihydro-precorrin 6 + S-Adenosyl-L-methionine <=> Cobalt-precorrin 7 + S-Adenosyl-L-homocysteine + CO2 (R07774, EC 2.1.1.196). Catalysed by precorrin-6B C5,15-methyltransferase / cobalt-precorrin-6B C5,C15-methyltransferase: cbiE (AAFJ72_05355).
Cobalt-precorrin 7 => Cobalt-precorrin 8. Cobalt-precorrin 7 + S-Adenosyl-L-methionine <=> Cobalt-precorrin 8 + S-Adenosyl-L-homocysteine (R07775, EC 2.1.1.289). Catalysed by precorrin-6B C5,15-methyltransferase / cobalt-precorrin-6B C5,C15-methyltransferase: cbiE.
(1R,6R)-6-Hydroxy-2-succinylcyclohexa-2,4-diene-1-carboxylate => 2-Succinylbenzoate. 2-Succinylbenzoate + H2O <=> (1R,6R)-6-Hydroxy-2-succinylcyclohexa-2,4-diene-1-carboxylate (R04031, EC 4.2.1.113). Catalysed by o-succinylbenzoate synthase: menC (AAFJ72_01960), menC (AAFJ72_15405).
Precorrin 2 => Precorrin 3A. S-Adenosyl-L-methionine + Precorrin 2 <=> S-Adenosyl-L-homocysteine + Precorrin 3A + H+ (R03948, EC 2.1.1.130). Catalysed by precorrin-2/cobalt-factor-2 C20-methyltransferase: cobI.
Precorrin 4 => Precorrin 5. S-Adenosyl-L-methionine + Precorrin 4 <=> S-Adenosyl-L-homocysteine + Precorrin 5 (R05181, EC 2.1.1.133). Catalysed by precorrin-4/cobalt-precorrin-4 C11-methyltransferase: cobM.
Precorrin 6X => Precorrin 6Y. Precorrin 6Y + NADP+ <=> Precorrin 6X + NADPH + H+ (R05150, EC 1.3.1.54). Catalysed by precorrin-6A/cobalt-precorrin-6A reductase: cobK.
Precorrin 6Y => Precorrin 8X. 2 S-Adenosyl-L-methionine + Precorrin 6Y <=> 2 S-Adenosyl-L-homocysteine + Precorrin 8X + CO2 (R05149, EC 2.1.1.132). Catalysed by precorrin-6B C5,15-methyltransferase / cobalt-precorrin-6B C5,C15-methyltransferase: cbiE.
2,5-Diamino-6-(5-phospho-D-ribosylamino)pyrimidin-4(3H)-one => 5-Amino-6-(5'-phosphoribosylamino)uracil. 2,5-Diamino-6-(5-phospho-D-ribosylamino)pyrimidin-4(3H)-one + H2O <=> 5-Amino-6-(5'-phosphoribosylamino)uracil + Ammonia (R03459, EC 3.5.4.26). Catalysed by diaminohydroxyphosphoribosylaminopyrimidine deaminase / 5-amino-6-(5-phosphoribosylamino)uracil reductase: ribD (AAFJ72_17655).
5-Amino-6-(5'-phosphoribosylamino)uracil => 5-Amino-6-(5'-phospho-D-ribitylamino)uracil. 5-Amino-6-(5'-phospho-D-ribitylamino)uracil + NADP+ <=> 5-Amino-6-(5'-phosphoribosylamino)uracil + NADPH + H+ (R03458, EC 1.1.1.193). Catalysed by diaminohydroxyphosphoribosylaminopyrimidine deaminase / 5-amino-6-(5-phosphoribosylamino)uracil reductase: ribD.
5-Amino-6-(1-D-ribitylamino)uracil + L-3,4-Dihydroxybutan-2-one 4-phosphate => 6,7-Dimethyl-8-(D-ribityl)lumazine. 5-Amino-6-(1-D-ribitylamino)uracil + L-3,4-Dihydroxybutan-2-one 4-phosphate <=> 6,7-Dimethyl-8-(D-ribityl)lumazine + 2 H2O + Orthophosphate (R04457, EC 2.5.1.78). Catalysed by 6,7-dimethyl-8-ribityllumazine synthase: ribE (AAFJ72_17640).
L-Tryptophan => L-Formylkynurenine. L-Tryptophan + Oxygen <=> L-Formylkynurenine (R00678, EC 1.13.11.11). Catalysed by tryptophan 2,3-dioxygenase: kynA (AAFJ72_10945).
3-Hydroxy-L-kynurenine => 3-Hydroxyanthranilate. 3-Hydroxy-L-kynurenine + H2O <=> 3-Hydroxyanthranilate + L-Alanine (R02668, EC 3.7.1.3). Catalysed by kynureninase: kynU (AAFJ72_06570).
7,8-Dihydroneopterin => 6-(Hydroxymethyl)-7,8-dihydropterin. 7,8-Dihydroneopterin <=> Glycolaldehyde + 6-(Hydroxymethyl)-7,8-dihydropterin (R03504, EC 4.1.2.25). Catalysed by 7,8-dihydroneopterin aldolase/epimerase/oxygenase: folB (AAFJ72_01070).
6-(Hydroxymethyl)-7,8-dihydropterin => Dihydropteroate. 6-(Hydroxymethyl)-7,8-dihydropterin + 4-Aminobenzoate <=> Dihydropteroate + H2O (R03066, EC 2.5.1.15). Catalysed by dihydropteroate synthase: folP (AAFJ72_01065).
6-Hydroxymethyl-7,8-dihydropterin diphosphate => Dihydropteroate. 6-Hydroxymethyl-7,8-dihydropterin diphosphate + 4-Aminobenzoate <=> Diphosphate + Dihydropteroate (R03067, EC 2.5.1.15). Catalysed by dihydropteroate synthase: folP.
Pantetheine 4'-phosphate => Dephospho-CoA. ATP + Pantetheine 4'-phosphate <=> Diphosphate + Dephospho-CoA (R03035, EC 2.7.7.3). Catalysed by pantetheine-phosphate adenylyltransferase: coaD (AAFJ72_13130).
Thiamine => Thiamin diphosphate. ATP + Thiamine <=> AMP + Thiamin diphosphate (R00619, EC 2.7.6.2). Catalysed by thiamine pyrophosphokinase: AAFJ72_20255.
L-Glutamine => Carbamoyl phosphate. 2 ATP + L-Glutamine + HCO3- + H2O <=> 2 ADP + Orthophosphate + L-Glutamate + Carbamoyl phosphate (R00575, EC 6.3.5.5). Catalysed by carbamoyl-phosphate synthase large subunit: AAFJ72_15830.
Orotate + 5-Phospho-alpha-D-ribose 1-diphosphate => Orotidine 5'-phosphate. Orotidine 5'-phosphate + Diphosphate <=> Orotate + 5-Phospho-alpha-D-ribose 1-diphosphate (R01870, EC 2.4.2.10). Catalysed by orotate phosphoribosyltransferase: pyrE (AAFJ72_13720).
Orotidine 5'-phosphate => UMP. Orotidine 5'-phosphate <=> UMP + CO2 (R00965, EC 4.1.1.23). Catalysed by orotidine-5'-phosphate decarboxylase: pyrF (AAFJ72_13725).
(2R)-O-Phospho-3-sulfolactate => (2R)-3-Sulfolactate. (2R)-O-Phospho-3-sulfolactate + H2O <=> (2R)-3-Sulfolactate + Orthophosphate (R05789, EC 3.1.3.71). Catalysed by 2-phosphosulfolactate phosphatase: AAFJ72_09350.
Pantothenate => D-4'-Phosphopantothenate. ATP + Pantothenate <=> ADP + D-4'-Phosphopantothenate (R03018, EC 2.7.1.33). Catalysed by type I pantothenate kinase: coaA (AAFJ72_05465).
GTP => (8S)-3',8-Cyclo-7,8-dihydroguanosine 5'-triphosphate. GTP + S-Adenosyl-L-methionine + Reduced acceptor <=> (8S)-3',8-Cyclo-7,8-dihydroguanosine 5'-triphosphate + 5'-Deoxyadenosine + L-Methionine + Acceptor (R09394, EC 4.1.99.22). Catalysed by GTP 3',8-cyclase: moaA (AAFJ72_06480).
(8S)-3',8-Cyclo-7,8-dihydroguanosine 5'-triphosphate => Precursor Z. (8S)-3',8-Cyclo-7,8-dihydroguanosine 5'-triphosphate + H2O <=> Precursor Z + Diphosphate (R11372, EC 4.6.1.17). Catalysed by cyclic pyranopterin monophosphate synthase: moaC (AAFJ72_15670).
8-Amino-7-(carboxyamino)nonanoate => Dethiobiotin. 8-Amino-7-(carboxyamino)nonanoate + ATP <=> Dethiobiotin + ADP + Orthophosphate (R12934, EC 6.3.3.3). Catalysed by dethiobiotin synthetase: bioD.
[Lipoyl-carrier protein E2]-N6-octanoyl-L-lysine => Enzyme N6-(dihydrolipoyl)lysine. [Lipoyl-carrier protein E2]-N6-octanoyl-L-lysine + [Fe-S] cluster scaffold protein carrying a [4Fe-4S]2+ cluster + 2 S-Adenosyl-L-methionine + 2 Reduced [2Fe-2S] ferredoxin + 8 H+ <=> Enzyme N6-(dihydrolipoyl)lysine + [Fe-S] cluster scaffold protein + 2 Hydrogen sulfide + 4 Fe2+ + 2 L-Methionine + 2 5'-Deoxyadenosine + 2 Oxidized [2Fe-2S] ferredoxin (R12423, EC 2.8.1.8). Catalysed by lipoyl synthase: lipA.
D-Ribose 5-phosphate + D-Glyceraldehyde 3-phosphate + L-Glutamine => Pyridoxal phosphate. D-Ribose 5-phosphate + D-Glyceraldehyde 3-phosphate + L-Glutamine <=> Pyridoxal phosphate + L-Glutamate + 3 H2O + Orthophosphate (R10089, EC 4.3.3.6). Catalysed by pyridoxal 5'-phosphate synthase pdxS subunit: pdxS (AAFJ72_00220); pyridoxal 5'-phosphate synthase pdxT subunit: pdxT (AAFJ72_00225).
4-Amino-4-deoxychorismate => 4-Aminobenzoate. 4-Amino-4-deoxychorismate <=> 4-Aminobenzoate + Pyruvate (R05553, EC 4.1.3.38). Catalysed by 4-amino-4-deoxychorismate lyase: pabC (AAFJ72_01060).
Heme => Heme O. Heme + H2O + trans,trans-Farnesyl diphosphate <=> Heme O + Diphosphate (R07411, EC 2.5.1.141). Catalysed by heme o synthase: cyoE (AAFJ72_18415).
GTP => 7,8-Dihydroneopterin 3'-triphosphate. GTP + H2O <=> 7,8-Dihydroneopterin 3'-triphosphate + Formate (R00424, EC 3.5.4.16). Catalysed by GTP cyclohydrolase IA: folE (AAFJ72_04760), folE (AAFJ72_10030).
4-Methyl-5-(2-phosphooxyethyl)thiazole + 4-Amino-5-hydroxymethyl-2-methylpyrimidine diphosphate => Thiamin monophosphate. 4-Amino-5-hydroxymethyl-2-methylpyrimidine diphosphate + 4-Methyl-5-(2-phosphooxyethyl)thiazole <=> Diphosphate + Thiamin monophosphate (R03223, EC 2.5.1.3). Catalysed by thiamine-phosphate pyrophosphorylase: thiE.
5-(2-Hydroxyethyl)-4-methylthiazole => 4-Methyl-5-(2-phosphooxyethyl)thiazole. ATP + 5-(2-Hydroxyethyl)-4-methylthiazole <=> ADP + 4-Methyl-5-(2-phosphooxyethyl)thiazole (R04448, EC 2.7.1.50). Catalysed by hydroxyethylthiazole kinase: thiM (AAFJ72_14495).
Enzyme N6-(dihydrolipoyl)lysine <=> Enzyme N6-(lipoyl)lysine. Enzyme N6-(dihydrolipoyl)lysine + NAD+ <=> Enzyme N6-(lipoyl)lysine + NADH + H+ (R07618, EC 1.8.1.4). Catalysed by dihydrolipoyl dehydrogenase: lpdA (AAFJ72_09585), lpdA (AAFJ72_11270), lpdA (AAFJ72_12175), lpdA (AAFJ72_21015).
Pyridoxal <=> Pyridoxal phosphate. ATP + Pyridoxal <=> ADP + Pyridoxal phosphate (R00174, EC 2.7.1.35). Catalysed by pyridoxine kinase: pdxK (AAFJ72_14435).
L-Methionine => S-Adenosyl-L-methionine. Orthophosphate + Diphosphate + S-Adenosyl-L-methionine <=> ATP + L-Methionine + H2O (R00177, EC 2.5.1.6). Catalysed by S-adenosylmethionine synthetase: metK (AAFJ72_19635).
Cob(I)alamin => Cobamide coenzyme. ATP + Cob(I)alamin <=> Triphosphate + Cobamide coenzyme (R01492, EC 2.5.1.17). Catalysed by cob(I)alamin adenosyltransferase: cobO.
Pyridoxine <=> Pyridoxine phosphate. ATP + Pyridoxine <=> ADP + Pyridoxine phosphate (R01909, EC 2.7.1.35). Catalysed by pyridoxine kinase: pdxK.
Reduced FMN => Dimethylbenzimidazole. Reduced FMN + Oxygen <=> Dimethylbenzimidazole + D-Erythrose 4-phosphate + H2O (R09083, EC 1.13.11.79). Catalysed by 5,6-dimethylbenzimidazole synthase: bluB (AAFJ72_06200).

Other genes on the map
folK (AAFJ72_01075): 2-amino-4-hydroxy-6-hydroxymethyldihydropteridine diphosphokinase [K00950; EC 2.7.6.3]

Modules complete in this genome
Adenine ribonucleotide biosynthesis, IMP => ADP,ATP (M00049)
Coenzyme A biosynthesis, pantothenate => CoA (M00120)
Biotin biosynthesis, pimeloyl-ACP/CoA => biotin (M00123)
Pimeloyl-ACP biosynthesis, BioC-BioH pathway, malonyl-ACP => pimeloyl-ACP (M00572)
Lipoic acid biosynthesis, animals and bacteria, octanoyl-ACP => dihydrolipoyl-H => dihydrolipoyl-E2 (M00883)
Pyridoxal phosphate biosynthesis, R5P + glyceraldehyde-3P + glutamine => pyridoxal-P (M00916)
